Redox Metabolism in an organism or community that the file does not name
Subsystem of MicrobacteriumCGR1_model (morganerobert/MEMOTE-scores-Microbacterium-sp.CGR1-Acidithiobacillus-ferroxidans), a genome-scale metabolic model of an organism or community that the file does not name. It holds 3 reactions and 8 genes.
The model file names no subsystems; reactions are grouped by the subsystem or pathway that their identifiers have in BiGG, VMH, KEGG or MetaCyc, so a group may be only a fragment of its pathway.

reaction | equation | compartment | EC | gene rule | PMID
FRDO2r | Reduced adrenal ferredoxin + 2 Nicotinamide adenine dinucleotide phosphate ⇌ Oxidized adrenal ferredoxin + 2 Nicotinamide adenine dinucleotide phosphate - reduced | cytosol | 1.18.1.6 | AKG07_08880 | -
PRDX: Peroxidase (multiple substrates) | Hydrogen peroxide + Methanol → Formaldehyde + 2 H2O | cytosol | 1.11.1.21, 1.11.1.6, 1.11.1.7 | AKG07_12260 or AKG07_04790 | -
ALDD1: Aldehyde dehydrogenase  formaldehyde  NAD | Formaldehyde + H2O + Nicotinamide adenine dinucleotide → Formate + 2 H+ + Nicotinamide adenine dinucleotide - reduced | cytosol | 1.2.1.46 | AKG07_15245 or AKG07_04795 or AKG07_14110 or AKG07_09415 or AKG07_09495 | -

Genes: AKG07_15245, AKG07_04795, AKG07_14110, AKG07_09415, AKG07_09495, AKG07_08880, AKG07_12260, AKG07_04790